Aminoacyl-tRNA biosynthesis - Gluconacetobacter diazotrophicus PA1 5 (JGI)
KEGG pathway gdj00970
Organism: Gluconacetobacter diazotrophicus PA1 5 (JGI) (Prokaryotes > Bacteria > Alphaproteobacteria > Gluconacetobacter)
Derived from the reference map by orthology, which does not show that the pathway is active here.
Class: Genetic Information Processing > Translation

Reactions
- L-Tyrosine => L-Tyrosyl-tRNA(Tyr). ATP + L-Tyrosine + tRNA(Tyr) <=> AMP + Diphosphate + L-Tyrosyl-tRNA(Tyr) (R02918, EC 6.1.1.1). Catalysed by tyrosyl-tRNA synthetase: Gdia_0619.
- L-Alanine => L-Alanyl-tRNA. ATP + L-Alanine + tRNA(Ala) <=> AMP + Diphosphate + L-Alanyl-tRNA (R03038, EC 6.1.1.7). Catalysed by alanyl-tRNA synthetase: Gdia_0407.
- L-Arginine => L-Arginyl-tRNA(Arg). ATP + L-Arginine + tRNA(Arg) <=> AMP + Diphosphate + L-Arginyl-tRNA(Arg) (R03646, EC 6.1.1.19). Catalysed by arginyl-tRNA synthetase: Gdia_0443.
- L-Asparaginyl-tRNA(Asn) => L-Aspartyl-tRNA(Asn). L-Asparaginyl-tRNA(Asn) + L-Glutamate + Orthophosphate + ADP <=> L-Aspartyl-tRNA(Asn) + L-Glutamine + ATP + H2O (R04212, EC 6.3.5.6). Catalysed by aspartyl-tRNA(Asn)/glutamyl-tRNA(Gln) amidotransferase subunit A: Gdia_0220, Gdia_2265, Gdia_3372; aspartyl-tRNA(Asn)/glutamyl-tRNA(Gln) amidotransferase subunit B: Gdia_3373; aspartyl-tRNA(Asn)/glutamyl-tRNA(Gln) amidotransferase subunit C: Gdia_3371.
- L-Cysteine => L-Cysteinyl-tRNA(Cys). ATP + L-Cysteine + tRNA(Cys) <=> AMP + Diphosphate + L-Cysteinyl-tRNA(Cys) (R03650, EC 6.1.1.16). Catalysed by cysteinyl-tRNA synthetase: Gdia_0419.
- Glutaminyl-tRNA => L-Glutamyl-tRNA(Gln). Glutaminyl-tRNA + L-Glutamate + Orthophosphate + ADP <=> L-Glutamyl-tRNA(Gln) + L-Glutamine + ATP + H2O (R03905, EC 6.3.5.7). Catalysed by aspartyl-tRNA(Asn)/glutamyl-tRNA(Gln) amidotransferase subunit A: Gdia_0220, Gdia_2265, Gdia_3372; aspartyl-tRNA(Asn)/glutamyl-tRNA(Gln) amidotransferase subunit B: Gdia_3373; aspartyl-tRNA(Asn)/glutamyl-tRNA(Gln) amidotransferase subunit C: Gdia_3371.
- Glycine => Glycyl-tRNA(Gly). ATP + Glycine + tRNA(Gly) <=> AMP + Diphosphate + Glycyl-tRNA(Gly) (R03654, EC 6.1.1.14). Catalysed by glycyl-tRNA synthetase alpha chain: Gdia_0576; glycyl-tRNA synthetase beta chain: Gdia_0577.
- L-Histidine => L-Histidyl-tRNA(His). ATP + L-Histidine + tRNA(His) <=> AMP + Diphosphate + L-Histidyl-tRNA(His) (R03655, EC 6.1.1.21). Catalysed by histidyl-tRNA synthetase: Gdia_0136.
- L-Isoleucine => L-Isoleucyl-tRNA(Ile). ATP + L-Isoleucine + tRNA(Ile) <=> AMP + Diphosphate + L-Isoleucyl-tRNA(Ile) (R03656, EC 6.1.1.5). Catalysed by isoleucyl-tRNA synthetase: Gdia_1411.
- L-Leucine => L-Leucyl-tRNA. ATP + L-Leucine + tRNA(Leu) <=> AMP + Diphosphate + L-Leucyl-tRNA (R03657, EC 6.1.1.4). Catalysed by leucyl-tRNA synthetase: Gdia_0637.
- L-Lysine => L-Lysyl-tRNA. ATP + L-Lysine + tRNA(Lys) <=> AMP + Diphosphate + L-Lysyl-tRNA (R03658, EC 6.1.1.6). Catalysed by lysyl-tRNA synthetase, class I: Gdia_0268.
- L-Methionine => L-Methionyl-tRNA. ATP + L-Methionine + tRNA(Met) <=> AMP + Diphosphate + L-Methionyl-tRNA (R03659, EC 6.1.1.10). Catalysed by methionyl-tRNA synthetase: Gdia_0029.
- L-Methionyl-tRNA + 10-Formyltetrahydrofolate <=> Tetrahydrofolate + N-Formylmethionyl-tRNA (R03940, EC 2.1.2.9). Catalysed by methionyl-tRNA formyltransferase: Gdia_0347.
- L-Phenylalanine => L-Phenylalanyl-tRNA(Phe). ATP + L-Phenylalanine + tRNA(Phe) <=> AMP + Diphosphate + L-Phenylalanyl-tRNA(Phe) (R03660, EC 6.1.1.20). Catalysed by phenylalanyl-tRNA synthetase alpha chain: Gdia_3093; phenylalanyl-tRNA synthetase beta chain: Gdia_3094.
- L-Proline => L-Prolyl-tRNA(Pro). ATP + L-Proline + tRNA(Pro) <=> AMP + Diphosphate + L-Prolyl-tRNA(Pro) (R03661, EC 6.1.1.15). Catalysed by prolyl-tRNA synthetase: Gdia_3343.
- L-Serine => L-Seryl-tRNA(Ser). ATP + L-Serine + tRNA(Ser) <=> AMP + Diphosphate + L-Seryl-tRNA(Ser) (R03662, EC 6.1.1.11). Catalysed by seryl-tRNA synthetase: Gdia_0437.
- L-Threonine => L-Threonyl-tRNA(Thr). ATP + L-Threonine + tRNA(Thr) <=> AMP + Diphosphate + L-Threonyl-tRNA(Thr) (R03663, EC 6.1.1.3). Catalysed by threonyl-tRNA synthetase: Gdia_2149.
- L-Tryptophan => L-Tryptophanyl-tRNA(Trp). ATP + L-Tryptophan + tRNA(Trp) <=> AMP + Diphosphate + L-Tryptophanyl-tRNA(Trp) (R03664, EC 6.1.1.2). Catalysed by tryptophanyl-tRNA synthetase: Gdia_0082.
- L-Valine => L-Valyl-tRNA(Val). ATP + L-Valine + tRNA(Val) <=> AMP + Diphosphate + L-Valyl-tRNA(Val) (R03665, EC 6.1.1.9). Catalysed by valyl-tRNA synthetase: Gdia_3543.
- L-Aspartate => L-Aspartyl-tRNA(Asp). tRNA(Asp) + L-Aspartate + ATP <=> L-Aspartyl-tRNA(Asp) + Diphosphate + AMP (R05577, EC 6.1.1.12). Catalysed by aspartyl-tRNA synthetase: Gdia_0450.
- L-Glutamate => L-Glutamyl-tRNA(Glu). tRNA(Glu) + L-Glutamate + ATP <=> L-Glutamyl-tRNA(Glu) + Diphosphate + AMP (R05578, EC 6.1.1.17). Catalysed by glutamyl-tRNA synthetase: Gdia_0429, Gdia_1640.
- L-Serine => L-Seryl-tRNA(Sec). ATP + L-Serine + tRNA(Sec) <=> AMP + Diphosphate + L-Seryl-tRNA(Sec) (R08218, EC 6.1.1.11). Catalysed by seryl-tRNA synthetase: Gdia_0437.

Other genes on the map
- Gdia_R0013: tRNA-Ala [K14218]
- Gdia_R0027: tRNA-Ala [K14218]
- Gdia_R0033: tRNA-Ala [K14218]
- Gdia_R0038: tRNA-Ala [K14218]
- Gdia_R0039: tRNA-Ala [K14218]
- Gdia_R0066: tRNA-Ala [K14218]
- Gdia_R0037: tRNA-Arg [K14219]
- Gdia_R0048: tRNA-Arg [K14219]
- Gdia_R0052: tRNA-Arg [K14219]
- Gdia_R0054: tRNA-Asn [K14220]
- Gdia_R0021: tRNA-Asp [K14221]
- Gdia_R0060: tRNA-Asp [K14221]
- Gdia_R0070: tRNA-Cys [K14222]
- Gdia_R0002: tRNA-Gln [K14223]
- Gdia_R0016: tRNA-Gln [K14223]
- Gdia_R0007: tRNA-Glu [K14224]
- Gdia_R0045: tRNA-Glu [K14224]
- Gdia_R0017: tRNA-Gly [K14225]
- Gdia_R0018: tRNA-Gly [K14225]
- Gdia_R0044: tRNA-Gly [K14225]
- Gdia_R0022: tRNA-His [K14226]
- Gdia_R0014: tRNA-Ile [K14227]
- Gdia_R0028: tRNA-Ile [K14227]
- Gdia_R0034: tRNA-Ile [K14227]
- Gdia_R0065: tRNA-Ile [K14227]
- Gdia_R0004: tRNA-Leu [K14228]
- Gdia_R0005: tRNA-Leu [K14228]
- Gdia_R0006: tRNA-Leu [K14228]
- Gdia_R0008: tRNA-Leu [K14228]
- Gdia_R0036: tRNA-Leu [K14228]
- Gdia_R0058: tRNA-Leu [K14228]
- Gdia_R0009: tRNA-Lys [K14229]
- Gdia_R0040: tRNA-Lys [K14229]
- Gdia_R0001: tRNA-Met [K14230]
- Gdia_R0010: tRNA-Met [K14230]
- Gdia_R0024: tRNA-Met [K14230]
- Gdia_R0030: tRNA-Met [K14230]
- Gdia_R0049: tRNA-Met [K14230]
- Gdia_R0069: tRNA-Met [K14230]
- Gdia_R0042: tRNA-Phe [K14231]
- Gdia_R0041: tRNA-Pro [K14232]
- Gdia_R0053: tRNA-Pro [K14232]
- Gdia_R0057: tRNA-Pro [K14232]
- Gdia_R0043: tRNA-Ser [K14233]
- Gdia_R0051: tRNA-Ser [K14233]
- Gdia_R0056: tRNA-Ser [K14233]
- Gdia_R0063: tRNA-Ser [K14233]
- Gdia_R0003: tRNA-Thr [K14234]
- Gdia_R0020: tRNA-Thr [K14234]
- Gdia_R0046: tRNA-Thr [K14234]
- Gdia_R0019: tRNA-Trp [K14235]
- Gdia_R0047: tRNA-Tyr [K14236]
- Gdia_R0059: tRNA-Val [K14237]
- Gdia_R0061: tRNA-Val [K14237]
- Gdia_R0062: tRNA-Val [K14237]
